Glycine, serine and threonine metabolism in an organism or community that the file does not name
Subsystem of SRR9220606.asm1 (Gibbons-Lab/2021_microbiome_course_data), a genome-scale metabolic model of an organism or community that the file does not name. It holds 9 reactions and 13 genes.
The model file names no subsystems; reactions are grouped by the subsystem or pathway that their identifiers have in BiGG, VMH, KEGG or MetaCyc, so a group may be only a fragment of its pathway.

1. CHOLD3
   Choline + NADP+ -> Betaine aldehyde + H+ + NADPH  (cytosol)
   Genes: k141_247_57 or k141_449_43

2. BEF
   Betaine aldehyde + FAD + H2O -> FADH2 + Glycine betaine + H+  (cytosol)
   Genes: k141_576_11

3. Betaine-aldehyde dehydrogenase (BETALDHx), EC 1.2.1.8
   Betaine aldehyde + H2O + NAD+ -> Glycine betaine + 2 H+ + NADH  (cytosol)
   Genes: k141_576_10

4. L-cysteine (CYS), EC 4.2.1.22, 4.4.1.1
   Hydrogen sulfide + L-Serine <-> L-Cysteine + H2O  (cytosol)
   Genes: k141_814_300

5. DABAAT, EC 2.6.1.76
   L-2,4-Diaminobutanoate + 2-Oxoglutarate + H+ -> L-Aspartate 4-semialdehyde + L-Glutamate  (cytosol)
   Genes: k141_949_349

6. Glycine-cleavage complex (GCCa), EC 1.4.4.2
   Glycine + H+ + Lipoylprotein S2X -> S Aminomethyldihydrolipoylprotein CH6NS2X + CO2  (cytosol)
   Genes: k141_1044_18 or (k141_1044_16 and k141_1044_18) or (k141_1044_17 and k141_1044_18) or (k141_1044_17 and k141_1044_18 and k141_345_83)

7. 2-Oxobutanoate dehydrogenase, cytosolic (OBDHc)
   2-Oxobutanoate + CoA + NAD+ -> CO2 + NADH + Propanoyl-CoA  (cytosol)
   Genes: k141_345_84 or (k141_345_83 and k141_345_84)

8. Serine racemase (SERR), EC 5.1.1.10, 5.1.1.18
   L-Serine <-> D-Serine  (cytosol)
   Genes: k141_45_192

9. L-serine ammonia-lyase (SER_AL), EC 4.3.1.15, 4.3.1.17, 4.3.1.19
   L-Serine -> H+ + Ammonia + Pyruvate  (cytosol)
   Genes: k141_385_8

Genes: k141_576_11, k141_576_10, k141_247_57, k141_449_43, k141_814_300, k141_949_349, k141_1044_18, k141_1044_16, k141_1044_17, k141_345_83, k141_345_84, k141_45_192, k141_385_8